A KEGG organism pathway
Organism: Eubacterium ventriosum (Prokaryotes > Bacteria > Clostridia > Eubacterium) (part 1 of 4)
Projected from a reference pathway through KEGG orthologs, so not all of it need apply to this organism.

Reaction sequence 1:
Step 1: Acetyl-[acyl-carrier protein] + Malonyl-[acyl-carrier protein] <=> Acetoacetyl-[acp]. Acetyl-[acyl-carrier protein] + Malonyl-[acyl-carrier protein] <=> Acetoacetyl-[acp] + CO2 + Acyl-carrier protein (R04355, EC 2.3.1.179). Catalysed by 3-oxoacyl-[acyl-carrier-protein] synthase II: fabF (NQ558_10445).
Step 2: Acetoacetyl-[acp] <=> (3R)-3-Hydroxybutanoyl-[acyl-carrier protein]. (3R)-3-Hydroxybutanoyl-[acyl-carrier protein] + NADP+ <=> Acetoacetyl-[acp] + NADPH + H+ (R04533, EC 1.1.1.100). Catalysed by 3-oxoacyl-[acyl-carrier protein] reductase: fabG (NQ558_10450), NQ558_12555.
Step 3: (3R)-3-Hydroxybutanoyl-[acyl-carrier protein] <=> But-2-enoyl-[acyl-carrier protein]. (3R)-3-Hydroxybutanoyl-[acyl-carrier protein] <=> But-2-enoyl-[acyl-carrier protein] + H2O (R04428, EC 4.2.1.59). Catalysed by 3-hydroxyacyl-[acyl-carrier-protein] dehydratase: fabZ (NQ558_10435).
Step 4: But-2-enoyl-[acyl-carrier protein] <=> Butyryl-[acp]. Butyryl-[acp] + NAD+ <=> But-2-enoyl-[acyl-carrier protein] + NADH + H+ (R04429, EC 1.3.1.9). Catalysed by enoyl-[acyl-carrier protein] reductase II: fabK (NQ558_10460).
Step 5: Butyryl-[acp] + Malonyl-[acyl-carrier protein] <=> 3-Oxohexanoyl-[acp]. Butyryl-[acp] + Malonyl-[acyl-carrier protein] <=> 3-Oxohexanoyl-[acp] + CO2 + Acyl-carrier protein (R04952, EC 2.3.1.179). Catalysed by 3-oxoacyl-[acyl-carrier-protein] synthase II: fabF.
Step 6: 3-Oxohexanoyl-[acp] <=> (3R)-3-Hydroxyhexanoyl-[acyl-carrier protein]. (3R)-3-Hydroxyhexanoyl-[acyl-carrier protein] + NADP+ <=> 3-Oxohexanoyl-[acp] + NADPH + H+ (R04953, EC 1.1.1.100). Catalysed by 3-oxoacyl-[acyl-carrier protein] reductase: fabG, NQ558_12555.
Step 7: (3R)-3-Hydroxyhexanoyl-[acyl-carrier protein] <=> trans-Hex-2-enoyl-[acp]. (3R)-3-Hydroxyhexanoyl-[acyl-carrier protein] <=> trans-Hex-2-enoyl-[acp] + H2O (R04954, EC 4.2.1.59). Catalysed by 3-hydroxyacyl-[acyl-carrier-protein] dehydratase: fabZ.
Step 8: trans-Hex-2-enoyl-[acp] <=> Hexanoyl-[acp]. Hexanoyl-[acp] + NAD+ <=> trans-Hex-2-enoyl-[acp] + NADH + H+ (R04955, EC 1.3.1.9). Catalysed by enoyl-[acyl-carrier protein] reductase II: fabK.
Step 9: Hexanoyl-[acp] + Malonyl-[acyl-carrier protein] <=> 3-Oxooctanoyl-[acp]. Hexanoyl-[acp] + Malonyl-[acyl-carrier protein] <=> 3-Oxooctanoyl-[acp] + CO2 + Acyl-carrier protein (R04957, EC 2.3.1.179). Catalysed by 3-oxoacyl-[acyl-carrier-protein] synthase II: fabF.
Step 10: 3-Oxooctanoyl-[acp] <=> (3R)-3-Hydroxyoctanoyl-[acyl-carrier protein]. (3R)-3-Hydroxyoctanoyl-[acyl-carrier protein] + NADP+ <=> 3-Oxooctanoyl-[acp] + NADPH + H+ (R04536, EC 1.1.1.100). Catalysed by 3-oxoacyl-[acyl-carrier protein] reductase: fabG, NQ558_12555.
Step 11: (3R)-3-Hydroxyoctanoyl-[acyl-carrier protein] <=> trans-Oct-2-enoyl-[acp]. (3R)-3-Hydroxyoctanoyl-[acyl-carrier protein] <=> trans-Oct-2-enoyl-[acp] + H2O (R04537, EC 4.2.1.59). Catalysed by 3-hydroxyacyl-[acyl-carrier-protein] dehydratase: fabZ.
Step 12: trans-Oct-2-enoyl-[acp] <=> Octanoyl-[acp]. Octanoyl-[acp] + NAD+ <=> trans-Oct-2-enoyl-[acp] + NADH + H+ (R04958, EC 1.3.1.9). Catalysed by enoyl-[acyl-carrier protein] reductase II: fabK.
Step 13: Octanoyl-[acp] + Malonyl-[acyl-carrier protein] <=> 3-Oxodecanoyl-[acp]. Octanoyl-[acp] + Malonyl-[acyl-carrier protein] <=> 3-Oxodecanoyl-[acp] + CO2 + Acyl-carrier protein (R04960, EC 2.3.1.179). Catalysed by 3-oxoacyl-[acyl-carrier-protein] synthase II: fabF.
Step 14: 3-Oxodecanoyl-[acp] <=> (3R)-3-Hydroxydecanoyl-[acyl-carrier protein]. (3R)-3-Hydroxydecanoyl-[acyl-carrier protein] + NADP+ <=> 3-Oxodecanoyl-[acp] + NADPH (R04534, EC 1.1.1.100). Catalysed by 3-oxoacyl-[acyl-carrier protein] reductase: fabG, NQ558_12555.
Step 15: (3R)-3-Hydroxydecanoyl-[acyl-carrier protein] <=> trans-Dec-2-enoyl-[acp]. (3R)-3-Hydroxydecanoyl-[acyl-carrier protein] <=> trans-Dec-2-enoyl-[acp] + H2O (R04535, EC 4.2.1.59). Catalysed by 3-hydroxyacyl-[acyl-carrier-protein] dehydratase: fabZ.
Step 16: trans-Dec-2-enoyl-[acp] <=> Decanoyl-[acp]. Decanoyl-[acp] + NAD+ <=> trans-Dec-2-enoyl-[acp] + NADH + H+ (R04961, EC 1.3.1.9). Catalysed by enoyl-[acyl-carrier protein] reductase II: fabK.
Step 17: Decanoyl-[acp] + Malonyl-[acyl-carrier protein] <=> 3-Oxododecanoyl-[acp]. Decanoyl-[acp] + Malonyl-[acyl-carrier protein] <=> 3-Oxododecanoyl-[acp] + CO2 + Acyl-carrier protein (R04963, EC 2.3.1.179). Catalysed by 3-oxoacyl-[acyl-carrier-protein] synthase II: fabF.
Step 18: 3-Oxododecanoyl-[acp] <=> (3R)-3-Hydroxydodecanoyl-[acyl-carrier protein]. (3R)-3-Hydroxydodecanoyl-[acyl-carrier protein] + NADP+ <=> 3-Oxododecanoyl-[acp] + NADPH + H+ (R04964, EC 1.1.1.100). Catalysed by 3-oxoacyl-[acyl-carrier protein] reductase: fabG, NQ558_12555.
Step 19: (3R)-3-Hydroxydodecanoyl-[acyl-carrier protein] <=> trans-Dodec-2-enoyl-[acp]. (3R)-3-Hydroxydodecanoyl-[acyl-carrier protein] <=> trans-Dodec-2-enoyl-[acp] + H2O (R04965, EC 4.2.1.59). Catalysed by 3-hydroxyacyl-[acyl-carrier-protein] dehydratase: fabZ.
Step 20: trans-Dodec-2-enoyl-[acp] <=> Dodecanoyl-[acyl-carrier protein]. Dodecanoyl-[acyl-carrier protein] + NAD+ <=> trans-Dodec-2-enoyl-[acp] + NADH + H+ (R04724, EC 1.3.1.9). Catalysed by enoyl-[acyl-carrier protein] reductase II: fabK.
Step 21: Dodecanoyl-[acyl-carrier protein] + Malonyl-[acyl-carrier protein] <=> 3-Oxotetradecanoyl-[acp]. Dodecanoyl-[acyl-carrier protein] + Malonyl-[acyl-carrier protein] <=> 3-Oxotetradecanoyl-[acp] + CO2 + Acyl-carrier protein (R04726, EC 2.3.1.179). Catalysed by 3-oxoacyl-[acyl-carrier-protein] synthase II: fabF.
Step 22: 3-Oxotetradecanoyl-[acp] <=> (3R)-3-Hydroxytetradecanoyl-[acyl-carrier protein]. (3R)-3-Hydroxytetradecanoyl-[acyl-carrier protein] + NADP+ <=> 3-Oxotetradecanoyl-[acp] + NADPH + H+ (R04566, EC 1.1.1.100). Catalysed by 3-oxoacyl-[acyl-carrier protein] reductase: fabG, NQ558_12555.
Step 23: (3R)-3-Hydroxytetradecanoyl-[acyl-carrier protein] <=> trans-Tetradec-2-enoyl-[acp]. (3R)-3-Hydroxytetradecanoyl-[acyl-carrier protein] <=> trans-Tetradec-2-enoyl-[acp] + H2O (R04568, EC 4.2.1.59). Catalysed by 3-hydroxyacyl-[acyl-carrier-protein] dehydratase: fabZ.
Step 24: trans-Tetradec-2-enoyl-[acp] <=> Tetradecanoyl-[acp]. Tetradecanoyl-[acp] + NAD+ <=> trans-Tetradec-2-enoyl-[acp] + NADH + H+ (R04966, EC 1.3.1.9). Catalysed by enoyl-[acyl-carrier protein] reductase II: fabK.
Step 25: Tetradecanoyl-[acp] + Malonyl-[acyl-carrier protein] <=> 3-Oxohexadecanoyl-[acp]. Tetradecanoyl-[acp] + Malonyl-[acyl-carrier protein] <=> 3-Oxohexadecanoyl-[acp] + CO2 + Acyl-carrier protein (R04968, EC 2.3.1.179). Catalysed by 3-oxoacyl-[acyl-carrier-protein] synthase II: fabF.
Step 26: 3-Oxohexadecanoyl-[acp] <=> (3R)-3-Hydroxypalmitoyl-[acyl-carrier protein]. (3R)-3-Hydroxypalmitoyl-[acyl-carrier protein] + NADP+ <=> 3-Oxohexadecanoyl-[acp] + NADPH + H+ (R04543, EC 1.1.1.100). Catalysed by 3-oxoacyl-[acyl-carrier protein] reductase: fabG, NQ558_12555.
Step 27: (3R)-3-Hydroxypalmitoyl-[acyl-carrier protein] <=> trans-Hexadec-2-enoyl-[acp]. (3R)-3-Hydroxypalmitoyl-[acyl-carrier protein] <=> trans-Hexadec-2-enoyl-[acp] + H2O (R04544, EC 4.2.1.59). Catalysed by 3-hydroxyacyl-[acyl-carrier-protein] dehydratase: fabZ.
Step 28: trans-Hexadec-2-enoyl-[acp] <=> Hexadecanoyl-[acp]. Hexadecanoyl-[acp] + NAD+ <=> trans-Hexadec-2-enoyl-[acp] + NADH + H+ (R04969, EC 1.3.1.9). Catalysed by enoyl-[acyl-carrier protein] reductase II: fabK.

Reaction sequence 2:
Step 1: Pyruvate <=> (S)-2-Acetolactate. (S)-2-Acetolactate + CO2 <=> 2 Pyruvate (R00226, EC 2.2.1.6). Catalysed by acetolactate synthase I/II/III large subunit: ilvB (NQ558_09230); acetolactate synthase I/III small subunit: ilvN (NQ558_10125).
Step 2: (S)-2-Acetolactate <=> 3-Hydroxy-3-methyl-2-oxobutanoic acid (R05071, EC 1.1.1.86). Catalysed by ketol-acid reductoisomerase: ilvC (NQ558_10120).
Step 3: 3-Hydroxy-3-methyl-2-oxobutanoic acid => (R)-2,3-Dihydroxy-3-methylbutanoate. (R)-2,3-Dihydroxy-3-methylbutanoate + NADP+ <=> 3-Hydroxy-3-methyl-2-oxobutanoic acid + NADPH + H+ (R04440, EC 1.1.1.86). Catalysed by ketol-acid reductoisomerase: ilvC.
Alternative to steps 2-3: (S)-2-Acetolactate => (R)-2,3-Dihydroxy-3-methylbutanoate. (R)-2,3-Dihydroxy-3-methylbutanoate + NADP+ <=> (S)-2-Acetolactate + NADPH + H+ (R04439, EC 1.1.1.86). Catalysed by ketol-acid reductoisomerase: ilvC.
Step 4: (R)-2,3-Dihydroxy-3-methylbutanoate <=> 3-Methyl-2-oxobutanoic acid. (R)-2,3-Dihydroxy-3-methylbutanoate <=> 3-Methyl-2-oxobutanoic acid + H2O (R04441, EC 4.2.1.9). Catalysed by dihydroxy-acid dehydratase: ilvD (NQ558_09235).
Step 5: 3-Methyl-2-oxobutanoic acid <=> L-Valine. L-Valine + 2-Oxoglutarate <=> 3-Methyl-2-oxobutanoic acid + L-Glutamate (R01214, EC 2.6.1.42). Catalysed by branched-chain amino acid aminotransferase: NQ558_06875.
Step 6: New starting compound: 2-Oxobutanoate <=> (S)-2-Aceto-2-hydroxybutanoate. Pyruvate + 2-Oxobutanoate <=> (S)-2-Aceto-2-hydroxybutanoate + CO2 (R08648, EC 2.2.1.6). Catalysed by acetolactate synthase I/II/III large subunit: ilvB; acetolactate synthase I/III small subunit: ilvN.
Step 7: (S)-2-Aceto-2-hydroxybutanoate <=> (R)-3-Hydroxy-3-methyl-2-oxopentanoate (R05069, EC 1.1.1.86). Catalysed by ketol-acid reductoisomerase: ilvC.
Step 8: (R)-3-Hydroxy-3-methyl-2-oxopentanoate => (R)-2,3-Dihydroxy-3-methylpentanoate. (R)-2,3-Dihydroxy-3-methylpentanoate + NADP+ <=> (R)-3-Hydroxy-3-methyl-2-oxopentanoate + NADPH + H+ (R05068, EC 1.1.1.86). Catalysed by ketol-acid reductoisomerase: ilvC.
Step 9: (R)-2,3-Dihydroxy-3-methylpentanoate <=> (S)-3-Methyl-2-oxopentanoic acid. (R)-2,3-Dihydroxy-3-methylpentanoate <=> (S)-3-Methyl-2-oxopentanoic acid + H2O (R05070, EC 4.2.1.9). Catalysed by dihydroxy-acid dehydratase: ilvD.
Step 10: (S)-3-Methyl-2-oxopentanoic acid <=> L-Isoleucine. L-Isoleucine + 2-Oxoglutarate <=> (S)-3-Methyl-2-oxopentanoic acid + L-Glutamate (R02199, EC 2.6.1.42). Catalysed by branched-chain amino acid aminotransferase: NQ558_06875.

Reaction sequence 3:
Step 1: alpha-D-Glucose <=> alpha-D-Glucose 6-phosphate. ATP + alpha-D-Glucose <=> ADP + alpha-D-Glucose 6-phosphate (R01786, EC 2.7.1.2). Catalysed by glucokinase: NQ558_05350.
Step 2: alpha-D-Glucose 6-phosphate <=> D-Fructose 6-phosphate (R13199, EC 5.3.1.9). Catalysed by glucose-6-phosphate isomerase: NQ558_02690.
Step 3: D-Fructose 6-phosphate <=> D-Fructose 1,6-bisphosphate. ATP + D-Fructose 6-phosphate <=> ADP + D-Fructose 1,6-bisphosphate (R00756, EC 2.7.1.11). Catalysed by ATP-dependent phosphofructokinase / diphosphate-dependent phosphofructokinase: NQ558_04380, NQ558_07810.
Step 4: D-Fructose 1,6-bisphosphate <=> Glycerone phosphate + D-Glyceraldehyde 3-phosphate (R01068, EC 4.1.2.13). Catalysed by fructose-bisphosphate aldolase, class II: fba (NQ558_04385).
Step 5: Glycerone phosphate <=> D-Glyceraldehyde 3-phosphate. D-Glyceraldehyde 3-phosphate <=> Glycerone phosphate (R01015, EC 5.3.1.1). Catalysed by triosephosphate isomerase (TIM): tpiA (NQ558_06990).
Step 6: D-Glyceraldehyde 3-phosphate <=> 3-Phospho-D-glyceroyl phosphate. D-Glyceraldehyde 3-phosphate + Orthophosphate + NAD+ <=> 3-Phospho-D-glyceroyl phosphate + NADH + H+ (R01061, EC 1.2.1.12). Catalysed by glyceraldehyde 3-phosphate dehydrogenase (phosphorylating): gap (NQ558_06980).
Step 7: 3-Phospho-D-glyceroyl phosphate <=> 3-Phospho-D-glycerate. ATP + 3-Phospho-D-glycerate <=> ADP + 3-Phospho-D-glyceroyl phosphate (R01512, EC 2.7.2.3). Catalysed by phosphoglycerate kinase: NQ558_06985.
Step 8: 3-Phospho-D-glycerate <=> 2-Phospho-D-glycerate. 2-Phospho-D-glycerate <=> 3-Phospho-D-glycerate (R01518, EC 5.4.2.12). Catalysed by 2,3-bisphosphoglycerate-independent phosphoglycerate mutase: gpmI (NQ558_07000).
Step 9: 2-Phospho-D-glycerate <=> Phosphoenolpyruvate. 2-Phospho-D-glycerate <=> Phosphoenolpyruvate + H2O (R00658, EC 4.2.1.11). Catalysed by enolase 1/2/3: eno (NQ558_07010), eno (NQ558_07160).
Step 10: Phosphoenolpyruvate <=> Pyruvate. ATP + Pyruvate <=> ADP + Phosphoenolpyruvate (R00200, EC 2.7.1.40). Catalysed by pyruvate kinase: pyk (NQ558_12615).

Reaction sequence 4:
Step 1: L-Aspartate <=> 4-Phospho-L-aspartate. ATP + L-Aspartate <=> ADP + 4-Phospho-L-aspartate (R00480, EC 2.7.2.4). Catalysed by aspartate kinase: NQ558_12525.
Step 2: 4-Phospho-L-aspartate <=> L-Aspartate 4-semialdehyde. L-Aspartate 4-semialdehyde + Orthophosphate + NADP+ <=> 4-Phospho-L-aspartate + NADPH + H+ (R02291, EC 1.2.1.11). Catalysed by aspartate-semialdehyde dehydrogenase: asd (NQ558_09165).
Step 3: L-Aspartate 4-semialdehyde <=> (2S,4S)-4-Hydroxy-2,3,4,5-tetrahydrodipicolinate. L-Aspartate 4-semialdehyde + Pyruvate <=> (2S,4S)-4-Hydroxy-2,3,4,5-tetrahydrodipicolinate + H2O (R10147, EC 4.3.3.7). Catalysed by 4-hydroxy-tetrahydrodipicolinate synthase: dapA (NQ558_09860).
Step 4: (2S,4S)-4-Hydroxy-2,3,4,5-tetrahydrodipicolinate <=> 2,3,4,5-Tetrahydrodipicolinate. 2,3,4,5-Tetrahydrodipicolinate + NAD+ + H2O <=> (2S,4S)-4-Hydroxy-2,3,4,5-tetrahydrodipicolinate + NADH + H+ (R04198, EC 1.17.1.8). Catalysed by 4-hydroxy-tetrahydrodipicolinate reductase: dapB (NQ558_09855). Alternatively: 2,3,4,5-Tetrahydrodipicolinate + NADP+ + H2O <=> (2S,4S)-4-Hydroxy-2,3,4,5-tetrahydrodipicolinate + NADPH + H+ (R04199, EC 1.17.1.8). Catalysed by 4-hydroxy-tetrahydrodipicolinate reductase: dapB.
Step 5: 2,3,4,5-Tetrahydrodipicolinate <=> LL-2,6-Diaminoheptanedioate. LL-2,6-Diaminoheptanedioate + 2-Oxoglutarate <=> 2,3,4,5-Tetrahydrodipicolinate + L-Glutamate + H2O (R07613, EC 2.6.1.83). Catalysed by LL-diaminopimelate aminotransferase: NQ558_00535.
Step 6: LL-2,6-Diaminoheptanedioate <=> meso-2,6-Diaminoheptanedioate (R02735, EC 5.1.1.7). Catalysed by diaminopimelate epimerase: dapF (NQ558_08195).
Step 7: meso-2,6-Diaminoheptanedioate <=> L-Lysine. meso-2,6-Diaminoheptanedioate <=> L-Lysine + CO2 (R00451, EC 4.1.1.20). Catalysed by diaminopimelate decarboxylase: NQ558_09540.

Reaction sequence 5:
Step 1: Oxaloacetate + Acetyl-CoA <=> Citrate. Citrate + CoA <=> Acetyl-CoA + H2O + Oxaloacetate (R00351, EC 2.3.3.1, 2.3.3.5). Catalysed by citrate synthase: NQ558_05885, NQ558_06635, NQ558_11215.
Step 2: Citrate <=> Isocitrate. Citrate <=> cis-Aconitate + H2O (R01325, EC 4.2.1.3). Catalysed by aconitate hydratase: NQ558_01840. Then: Isocitrate <=> cis-Aconitate + H2O (R01900, EC 4.2.1.3). Catalysed by aconitate hydratase: NQ558_01840. Alternatively: Citrate <=> Isocitrate (R01324, EC 4.2.1.3). Catalysed by aconitate hydratase: NQ558_01840.
Step 3: Isocitrate <=> 2-Oxoglutarate. Isocitrate + NADP+ <=> Oxalosuccinate + NADPH + H+ (R01899, EC 1.1.1.42). Catalysed by isocitrate dehydrogenase: NQ558_07795. Then: Oxalosuccinate <=> 2-Oxoglutarate + CO2 (R00268, EC 1.1.1.42). Catalysed by isocitrate dehydrogenase: NQ558_07795. Alternatively: Isocitrate + NADP+ <=> 2-Oxoglutarate + CO2 + NADPH + H+ (R00267, EC 1.1.1.42). Catalysed by isocitrate dehydrogenase: NQ558_07795.

Reaction sequence 6:
Step 1: D-Fructose 6-phosphate <=> D-Glucosamine 6-phosphate. L-Glutamine + D-Fructose 6-phosphate <=> L-Glutamate + D-Glucosamine 6-phosphate (R00768, EC 2.6.1.16). Catalysed by glutamine---fructose-6-phosphate transaminase (isomerizing): glmS (NQ558_07535).
Step 2: D-Glucosamine 6-phosphate <=> alpha-D-Glucosamine 1-phosphate. alpha-D-Glucosamine 1-phosphate <=> D-Glucosamine 6-phosphate (R02060, EC 5.4.2.10). Catalysed by phosphoglucosamine mutase: glmM (NQ558_11835).
Step 3: alpha-D-Glucosamine 1-phosphate <=> N-Acetyl-alpha-D-glucosamine 1-phosphate. Acetyl-CoA + alpha-D-Glucosamine 1-phosphate <=> CoA + N-Acetyl-alpha-D-glucosamine 1-phosphate (R05332, EC 2.3.1.157). Catalysed by bifunctional UDP-N-acetylglucosamine pyrophosphorylase / glucosamine-1-phosphate N-acetyltransferase: NQ558_07540.
Step 4: N-Acetyl-alpha-D-glucosamine 1-phosphate <=> UDP-N-acetyl-alpha-D-glucosamine. UTP + N-Acetyl-alpha-D-glucosamine 1-phosphate <=> Diphosphate + UDP-N-acetyl-alpha-D-glucosamine (R00416, EC 2.7.7.23). Catalysed by bifunctional UDP-N-acetylglucosamine pyrophosphorylase / glucosamine-1-phosphate N-acetyltransferase: NQ558_07540.
Step 5: UDP-N-acetyl-alpha-D-glucosamine <=> UDP-N-acetyl-3-(1-carboxyvinyl)-D-glucosamine. Phosphoenolpyruvate + UDP-N-acetyl-alpha-D-glucosamine <=> UDP-N-acetyl-3-(1-carboxyvinyl)-D-glucosamine + Orthophosphate (R00660, EC 2.5.1.7). Catalysed by UDP-N-acetylglucosamine 1-carboxyvinyltransferase: NQ558_05530.
Step 6: UDP-N-acetyl-3-(1-carboxyvinyl)-D-glucosamine <=> UDP-N-acetylmuramate. UDP-N-acetylmuramate + NAD+ <=> UDP-N-acetyl-3-(1-carboxyvinyl)-D-glucosamine + NADH + H+ (R03191, EC 1.3.1.98). Catalysed by UDP-N-acetylmuramate dehydrogenase: murB (NQ558_05355). Alternatively: UDP-N-acetylmuramate + NADP+ <=> UDP-N-acetyl-3-(1-carboxyvinyl)-D-glucosamine + NADPH + H+ (R03192, EC 1.3.1.98). Catalysed by UDP-N-acetylmuramate dehydrogenase: murB.

Reaction sequence 7:
Step 1: L-Glutamine <=> Carbamoyl phosphate. 2 ATP + L-Glutamine + HCO3- + H2O <=> 2 ADP + Orthophosphate + L-Glutamate + Carbamoyl phosphate (R00575, EC 6.3.5.5). Catalysed by carbamoyl-phosphate synthase large subunit: carB (NQ558_07465); carbamoyl-phosphate synthase small subunit: NQ558_07460.
Step 2: Carbamoyl phosphate <=> N-Carbamoyl-L-aspartate. Carbamoyl phosphate + L-Aspartate <=> Orthophosphate + N-Carbamoyl-L-aspartate (R01397, EC 2.1.3.2). Catalysed by aspartate carbamoyltransferase catalytic subunit: pyrB (NQ558_09345); aspartate carbamoyltransferase regulatory subunit: NQ558_09340.
Step 3: N-Carbamoyl-L-aspartate <=> (S)-Dihydroorotate. (S)-Dihydroorotate + H2O <=> N-Carbamoyl-L-aspartate (R01993, EC 3.5.2.3). Catalysed by dihydroorotase: NQ558_00325.
Step 4: (S)-Dihydroorotate <=> Orotate. (S)-Dihydroorotate + NAD+ <=> Orotate + H+ + NADH (R01869, EC 1.3.1.14). Catalysed by dihydroorotate dehydrogenase electron transfer subunit: NQ558_00315; dihydroorotate dehydrogenase (NAD+) catalytic subunit: NQ558_00310.
Step 5: Orotate + 5-Phospho-alpha-D-ribose 1-diphosphate <=> Orotidine 5'-phosphate. Orotidine 5'-phosphate + Diphosphate <=> Orotate + 5-Phospho-alpha-D-ribose 1-diphosphate (R01870, EC 2.4.2.10). Catalysed by orotate phosphoribosyltransferase: pyrE (NQ558_00305).
Step 6: Orotidine 5'-phosphate <=> UMP. Orotidine 5'-phosphate <=> UMP + CO2 (R00965, EC 4.1.1.23). Catalysed by orotidine-5'-phosphate decarboxylase: pyrF (NQ558_00320).

Reaction sequence 8:
Step 1: L-Aspartate <=> 4-Phospho-L-aspartate. Reaction R00480 (NQ558_12525), as in step 1 of reaction sequence 4.
Step 2: 4-Phospho-L-aspartate <=> L-Aspartate 4-semialdehyde. Reaction R02291 (asd), as in step 2 of reaction sequence 4.
Step 3: L-Aspartate 4-semialdehyde <=> L-Homoserine. L-Homoserine + NAD+ <=> L-Aspartate 4-semialdehyde + NADH + H+ (R01773, EC 1.1.1.3). Catalysed by homoserine dehydrogenase: NQ558_12530. Alternatively: L-Homoserine + NADP+ <=> L-Aspartate 4-semialdehyde + NADPH + H+ (R01775, EC 1.1.1.3). Catalysed by homoserine dehydrogenase: NQ558_12530.
Step 4: L-Homoserine <=> O-Phospho-L-homoserine. ATP + L-Homoserine <=> ADP + O-Phospho-L-homoserine (R01771, EC 2.7.1.39). Catalysed by phosphoserine / homoserine phosphotransferase: thrH (NQ558_10610).
Step 5: O-Phospho-L-homoserine <=> L-Threonine. O-Phospho-L-homoserine + H2O <=> L-Threonine + Orthophosphate (R01466, EC 4.2.3.1). Catalysed by threonine synthase: thrC (NQ558_10085).

Reaction sequence 9:
Step 1: L-Glutamate <=> N-Acetyl-L-glutamate. Acetyl-CoA + L-Glutamate <=> CoA + N-Acetyl-L-glutamate (R00259, EC 2.3.1.1). Catalysed by glutamate N-acetyltransferase / amino-acid N-acetyltransferase: argJ (NQ558_11620).
Step 2: N-Acetyl-L-glutamate <=> N-Acetyl-L-glutamate 5-phosphate. ATP + N-Acetyl-L-glutamate <=> ADP + N-Acetyl-L-glutamate 5-phosphate (R02649, EC 2.7.2.8). Catalysed by acetylglutamate kinase: argB (NQ558_11610).
Step 3: N-Acetyl-L-glutamate 5-phosphate <=> N-Acetyl-L-glutamate 5-semialdehyde. N-Acetyl-L-glutamate 5-semialdehyde + Orthophosphate + NADP+ <=> N-Acetyl-L-glutamate 5-phosphate + NADPH + H+ (R03443, EC 1.2.1.38). Catalysed by N-acetyl-gamma-glutamyl-phosphate reductase: argC (NQ558_11625).
Step 4: N-Acetyl-L-glutamate 5-semialdehyde <=> N-Acetylornithine. N-Acetylornithine + 2-Oxoglutarate <=> N-Acetyl-L-glutamate 5-semialdehyde + L-Glutamate (R02283, EC 2.6.1.11). Catalysed by acetylornithine/N-succinyldiaminopimelate aminotransferase: NQ558_11605.
Step 5: N-Acetylornithine <=> L-Ornithine. N-Acetylornithine + L-Glutamate <=> L-Ornithine + N-Acetyl-L-glutamate (R02282, EC 2.3.1.35). Catalysed by glutamate N-acetyltransferase / amino-acid N-acetyltransferase: argJ.

Reaction sequence 10:
Step 1: D-Fructose 6-phosphate + D-Glyceraldehyde 3-phosphate <=> D-Erythrose 4-phosphate + D-Xylulose 5-phosphate (R01067, EC 2.2.1.1). Catalysed by transketolase: NQ558_05450, NQ558_05455, NQ558_11085, NQ558_12660, NQ558_12665.
Step 2: D-Erythrose 4-phosphate + D-Fructose 6-phosphate <=> Sedoheptulose 7-phosphate + D-Glyceraldehyde 3-phosphate. Sedoheptulose 7-phosphate + D-Glyceraldehyde 3-phosphate <=> D-Erythrose 4-phosphate + D-Fructose 6-phosphate (R08575, EC 2.2.1.2). Catalysed by transaldolase: fsa (NQ558_12670).
Step 3: Sedoheptulose 7-phosphate + D-Glyceraldehyde 3-phosphate <=> D-Ribose 5-phosphate + D-Xylulose 5-phosphate (R01641, EC 2.2.1.1). Catalysed by transketolase: NQ558_05450, NQ558_05455, NQ558_11085, NQ558_12660, NQ558_12665.
Step 4: D-Xylulose 5-phosphate <=> D-Ribulose 5-phosphate. D-Ribulose 5-phosphate <=> D-Xylulose 5-phosphate (R01529, EC 5.1.3.1). Catalysed by ribulose-phosphate 3-epimerase: rpe (NQ558_02700), rpe (NQ558_10015).
Step 5: D-Ribulose 5-phosphate <=> D-Ribose 5-phosphate. D-Ribose 5-phosphate <=> D-Ribulose 5-phosphate (R01056, EC 5.3.1.6). Catalysed by ribose 5-phosphate isomerase B: rpiB (NQ558_01170), rpiB (NQ558_02780).

Reaction sequence 11:
Step 1: Tetrahydrofolate <=> 5,10-Methylenetetrahydrofolate. 5,10-Methylenetetrahydrofolate + Glycine + H2O <=> Tetrahydrofolate + L-Serine (R00945, EC 2.1.2.1). Catalysed by glycine hydroxymethyltransferase: NQ558_09265.
Step 2: 5,10-Methylenetetrahydrofolate <=> 5,10-Methenyltetrahydrofolate. 5,10-Methylenetetrahydrofolate + NADP+ <=> 5,10-Methenyltetrahydrofolate + NADPH (R01220, EC 1.5.1.5). Catalysed by methylenetetrahydrofolate dehydrogenase (NADP+) / methenyltetrahydrofolate cyclohydrolase: folD (NQ558_10065).
Step 3: 5,10-Methenyltetrahydrofolate <=> 10-Formyltetrahydrofolate. 5,10-Methenyltetrahydrofolate + H2O <=> 10-Formyltetrahydrofolate + H+ (R01655, EC 3.5.4.9). Catalysed by methylenetetrahydrofolate dehydrogenase (NADP+) / methenyltetrahydrofolate cyclohydrolase: folD.
Step 4: 10-Formyltetrahydrofolate <=> Tetrahydrofolate. Tetrahydrofolate + Formate + ATP <=> ADP + Orthophosphate + 10-Formyltetrahydrofolate (R00943, EC 6.3.4.3). Catalysed by formate--tetrahydrofolate ligase: NQ558_10070.

Reaction sequence 12:
Step 1: 3-Methyl-2-oxobutanoic acid + Acetyl-CoA <=> alpha-Isopropylmalate. alpha-Isopropylmalate + CoA <=> Acetyl-CoA + 3-Methyl-2-oxobutanoic acid + H2O (R01213, EC 2.3.3.13). Catalysed by 2-isopropylmalate synthase: NQ558_05535.
Step 2: alpha-Isopropylmalate => (2R,3S)-3-Isopropylmalate. alpha-Isopropylmalate <=> 2-Isopropylmaleate + H2O (R03968, EC 4.2.1.33). Catalysed by 3-isopropylmalate/(R)-2-methylmalate dehydratase large subunit: leuC (NQ558_10095); 3-isopropylmalate/(R)-2-methylmalate dehydratase small subunit: leuD (NQ558_10090). Then: (2R,3S)-3-Isopropylmalate <=> 2-Isopropylmaleate + H2O (R04001, EC 4.2.1.33). Catalysed by 3-isopropylmalate/(R)-2-methylmalate dehydratase large subunit: leuC; 3-isopropylmalate/(R)-2-methylmalate dehydratase small subunit: leuD.
Step 3: (2R,3S)-3-Isopropylmalate <=> 4-Methyl-2-oxopentanoate. (2R,3S)-3-Isopropylmalate + NAD+ <=> (2S)-2-Isopropyl-3-oxosuccinate + NADH + H+ (R04426, EC 1.1.1.85). Catalysed by 3-isopropylmalate dehydrogenase: leuB (NQ558_09240). Then: 4-Methyl-2-oxopentanoate + CO2 <=> (2S)-2-Isopropyl-3-oxosuccinate (R01652). Non-enzymatic.

Reaction sequence 13:
Step 1: 5-(2-Hydroxyethyl)-4-methylthiazole <=> 4-Methyl-5-(2-phosphooxyethyl)thiazole. ATP + 5-(2-Hydroxyethyl)-4-methylthiazole <=> ADP + 4-Methyl-5-(2-phosphooxyethyl)thiazole (R04448, EC 2.7.1.50). Catalysed by hydroxyethylthiazole kinase: thiM (NQ558_07725).
Step 2: New starting compound: 4-Amino-5-hydroxymethyl-2-methylpyrimidine <=> 4-Amino-2-methyl-5-(phosphooxymethyl)pyrimidine. ATP + 4-Amino-5-hydroxymethyl-2-methylpyrimidine <=> ADP + 4-Amino-2-methyl-5-(phosphooxymethyl)pyrimidine (R03471, EC 2.7.1.49). Catalysed by hydroxymethylpyrimidine/phosphomethylpyrimidine kinase: thiD (NQ558_03205), thiD (NQ558_07740).
Step 3: 4-Amino-2-methyl-5-(phosphooxymethyl)pyrimidine <=> 4-Amino-5-hydroxymethyl-2-methylpyrimidine diphosphate. ATP + 4-Amino-2-methyl-5-(phosphooxymethyl)pyrimidine <=> ADP + 4-Amino-5-hydroxymethyl-2-methylpyrimidine diphosphate (R04509, EC 2.7.4.7). Catalysed by hydroxymethylpyrimidine/phosphomethylpyrimidine kinase: thiD.
Step 4: 4-Amino-5-hydroxymethyl-2-methylpyrimidine diphosphate + 4-Methyl-5-(2-phosphooxyethyl)thiazole <=> Thiamin monophosphate. 4-Amino-5-hydroxymethyl-2-methylpyrimidine diphosphate + 4-Methyl-5-(2-phosphooxyethyl)thiazole <=> Diphosphate + Thiamin monophosphate (R03223, EC 2.5.1.3). Catalysed by thiamine-phosphate pyrophosphorylase: thiE (NQ558_03200), thiE (NQ558_07730).

Reaction sequence 14:
Step 1: 3-Phospho-D-glycerate <=> 3-Phosphonooxypyruvate. 3-Phospho-D-glycerate + NAD+ <=> 3-Phosphonooxypyruvate + NADH + H+ (R01513, EC 1.1.1.95). Catalysed by D-3-phosphoglycerate dehydrogenase / 2-oxoglutarate reductase: NQ558_09220.
Step 2: 3-Phosphonooxypyruvate <=> O-Phospho-L-serine. O-Phospho-L-serine + 2-Oxoglutarate <=> 3-Phosphonooxypyruvate + L-Glutamate (R04173, EC 2.6.1.52). Catalysed by phosphoserine aminotransferase: serC (NQ558_09225).
Step 3: O-Phospho-L-serine <=> L-Serine. O-Phospho-L-serine + H2O <=> L-Serine + Orthophosphate (R00582, EC 3.1.3.3). Catalysed by phosphoserine / homoserine phosphotransferase: thrH.

Reaction sequence 15:
Step 1: L-Glutamate <=> L-Glutamyl 5-phosphate. ATP + L-Glutamate <=> ADP + L-Glutamyl 5-phosphate (R00239, EC 2.7.2.11). Catalysed by glutamate 5-kinase: proB (NQ558_05870).
Step 2: L-Glutamyl 5-phosphate <=> L-Glutamate 5-semialdehyde. L-Glutamate 5-semialdehyde + Orthophosphate + NADP+ <=> L-Glutamyl 5-phosphate + NADPH + H+ (R03313, EC 1.2.1.41). Catalysed by glutamate-5-semialdehyde dehydrogenase: NQ558_05875.
Step 3: L-Glutamate 5-semialdehyde <=> (S)-1-Pyrroline-5-carboxylate. L-Glutamate 5-semialdehyde <=> (S)-1-Pyrroline-5-carboxylate + H2O (R03314). Non-enzymatic.
Step 4: (S)-1-Pyrroline-5-carboxylate <=> L-Proline. L-Proline + NADP+ <=> (S)-1-Pyrroline-5-carboxylate + NADPH + H+ (R01251, EC 1.5.1.2). Catalysed by pyrroline-5-carboxylate reductase: proC (NQ558_08135).

Reaction sequence 16 (genes listed for only part of it):
Step 1: D-Galactose <=> alpha-D-Galactose (R10619, EC 5.1.3.3). Catalysed by aldose 1-epimerase: NQ558_00395.
Step 2: alpha-D-Galactose <=> alpha-D-Galactose 1-phosphate. Reaction R01092. No gene is listed for this step.
Step 3: alpha-D-Galactose 1-phosphate + UDP-glucose <=> UDP-alpha-D-galactose + D-Glucose 1-phosphate. UDP-glucose + alpha-D-Galactose 1-phosphate <=> D-Glucose 1-phosphate + UDP-alpha-D-galactose (R00955, EC 2.7.7.12). Catalysed by UDPglucose--hexose-1-phosphate uridylyltransferase: galT (NQ558_00390).
Step 4: UDP-alpha-D-galactose <=> UDP-glucose. UDP-glucose <=> UDP-alpha-D-galactose (R00291, EC 5.1.3.2). Catalysed by UDP-glucose 4-epimerase: galE (NQ558_00890).

Reaction sequence 17:
Step 1: Carbamoyl phosphate + L-Ornithine <=> L-Citrulline. Carbamoyl phosphate + L-Ornithine <=> Orthophosphate + L-Citrulline (R01398, EC 2.1.3.3). Catalysed by ornithine carbamoyltransferase: argF (NQ558_01260).

The pathway described above: Metabolic pathways - Eubacterium ventriosum
KEGG pathway evn01100
Class: Pathway map
